Transport, Outer Membrane in Butyrivibrio proteoclasticus P6B7
Subsystem of EMBL GEMs Butyrivibrio proteoclasticus P6B7, a genome-scale metabolic model of Butyrivibrio proteoclasticus P6B7. It holds 5 reactions and 2 genes.
The model file names no subsystems; reactions are grouped by the subsystem or pathway that their identifiers have in BiGG, VMH, KEGG or MetaCyc, so a group may be only a fragment of its pathway.

1. Catechol transport via diffusion  extracellular to periplasm (CATECHOLtex)
   Catechol [extracellular space] <=> Catechol [periplasm]

2. 4-hydroxyphenylacetate transport via diffusion (extracellular to periplasm) (HPAtex)
   4-Hydroxyphenylacetate [extracellular space] <=> 4-Hydroxyphenylacetate [periplasm]
   Genes: WP_026651819.1

3. Isobutyrate transport via diffusion (extracellular to periplasm) (IBTtex)
   Isobutyrate [extracellular space] <=> Isobutyrate [periplasm]
   Genes: WP_026651280.1

4. Nitrogen exchange, diffusion (extra-organism to periplasm) (N2tex)
   Nitrogen [extracellular space] <=> Nitrogen [periplasm]
   Genes: WP_026651280.1

5. Toluene  outer membrane porin transport (TOLtex)
   Toluene [extracellular space] <=> Toluene [periplasm]
   Genes: WP_026651280.1

Genes: WP_026651819.1, WP_026651280.1